Cardiolipin Biosynthesis CL(11:0/19:0/a-21:0/25:0) (SMP0185428)

Organism: Homo sapiens
Category: Metabolite Pathway / Metabolic

Description
Cardiolipin (CL) is an important component of the inner mitochondrial membrane where it constitutes about 20% of the total lipid composition. It is essential for the optimal function of numerous enzymes that are involved in mitochondrial energy metabolism (Wikipedia). Cardiolipin biosynthesis occurs mainly in the mitochondria, but there also exists an alternative synthesis route for CDP-diacylglycerol that takes place in the endoplasmic reticulum. This second route may supplement this pathway. All membrane-localized enzymes are coloured dark green in the image. First, dihydroxyacetone phosphate (or glycerone phosphate) from glycolysis is used by the cytosolic enzyme glycerol-3-phosphate dehydrogenase [NAD(+)] to synthesize sn-glycerol 3-phosphate. Second, the mitochondrial outer membrane enzyme glycerol-3-phosphate acyltransferase esterifies an acyl-group to the sn-1 position of sn-glycerol 3-phosphate to form 1-acyl-sn-glycerol 3-phosphate (lysophosphatidic acid or LPA). Third, the enzyme 1-acyl-sn-glycerol-3-phosphate acyltransferase converts LPA into phosphatidic acid (PA or 1,2-diacyl-sn-glycerol 3-phosphate) by esterifying an acyl-group to the sn-2 position of the glycerol backbone. PA is then transferred to the inner mitochondrial membrane to continue cardiolipin synthesis. Fourth, magnesium-dependent phosphatidate cytidylyltransferase catalyzes the conversion of PA into CDP-diacylglycerol. Fifth, CDP-diacylglycerol--glycerol-3-phosphate 3-phosphatidyltransferase synthesizes phosphatidylglycerophosphate (PGP). Sixth, phosphatidylglycerophosphatase and protein-tyrosine phosphatase dephosphorylates PGP to form phosphatidylglycerol (PG). Last, cardiolipin synthase catalyzes the synthesis of cardiolipin by transferring a phosphatidyl group from a second CDP-diacylglycerol to PG. It requires a divalent metal cation cofactor.

References
PMID 16678169, PMID 21173190, PMID 22409430, PMID 18238778, PMID 16460752, PMID 24549054, PMID 7772607, PMID 14702039, PMID 17974005